Nitrogen cycle - Salinibacterium sp. UTAS2018
KEGG pathway sala01310
Organism: Salinibacterium sp. UTAS2018 (Prokaryotes > Bacteria > Actinomycetota > Salinibacterium)
Projected from a reference pathway through KEGG orthologs, so not all of it need apply to this organism.
Only part of this genome's gene assignments is listed here.
Class: Pathway map

[Reactions]
  Nitrite => Nitric oxide. Nitric oxide + H2O + Ferricytochrome c <=> Nitrite + Ferrocytochrome c + H+ (R00783, EC 1.7.2.1). Catalysed by nitrite reductase (NO-forming): ESZ53_11400.
  Nitrite => Nitric oxide. Nitric oxide + H2O + Oxidized azurin <=> Nitrite + Reduced azurin + H+ (R00785, EC 1.7.2.1). Catalysed by nitrite reductase (NO-forming): ESZ53_11400.
